Glycolysis/gluconeogenesis in Escherichia coli UMN026
Subsystem of AGORA2 Escherichia coli UMN026, a genome-scale metabolic model of Escherichia coli UMN026, version 2.01. It holds 32 reactions and 42 genes.

- Water + Salicin 6-phosphate -> 2-(Hydroxymethyl)phenol + D-Glucose 6-phosphate in the cytosol. 6-phospho-beta-glucosidase (EC 3.2.1.86), encoded by ECUMN_3243. MetaNetX MNXR68225.
- D-Glucose 6-phosphate <-> beta-D-glucose 6-phosphate in the cytosol. alpha-D-Glucose 6-phosphate ketol-isomerase (EC 5.3.1.9), encoded by ECUMN_4558. MetaNetX MNXR69084.
- beta-D-glucose 6-phosphate <-> D-Fructose 6-phosphate in the cytosol. beta-D-Glucose 6-phosphate ketol-isomerase (EC 5.3.1.9), encoded by ECUMN_4558. MetaNetX MNXR82946.
- ATP + D-Fructose 6-phosphate -> ADP + D-Fructose 1,6-bisphosphate + proton in the cytosol. Phosphofructokinase (EC 2.7.1.11), encoded by 585056.7.2198_23.peg or 585056.7.4613_22.peg. MetaNetX MNXR102507.
- D-Fructose 1,6-bisphosphate <-> Dihydroxyacetone phosphate + Glyceraldehyde 3-phosphate in the cytosol. Fructose-Bisphosphate Aldolase (EC 4.1.2.13), encoded by 585056.7.2610_4.peg or 585056.7.3448_5.peg or 585056.7.4143_5.peg. Rhea 14732; KEGG R01068; MetaNetX MNXR99459.
- Dihydroxyacetone phosphate <-> Glyceraldehyde 3-phosphate in the cytosol. Triose-Phosphate Isomerase (EC 5.3.1.1), encoded by 585056.7.4617_45.peg. KEGG R01015; MetaNetX MNXR104918.
- Glyceraldehyde 3-phosphate + Nicotinamide adenine dinucleotide + hydrogenphosphate <-> 3-Phospho-D-glyceroyl phosphate + proton + Nicotinamide adenine dinucleotide - reduced in the cytosol. Glyceraldehyde-3-Phosphate Dehydrogenase (EC 1.2.1.12, 1.2.1.59), encoded by 585056.7.1858_11.peg. Rhea 10303; KEGG R01061; MetaNetX MNXR100040.
- 3-Phospho-D-glyceroyl phosphate + Water -> 3-Phospho-D-glycerate + proton + hydrogenphosphate in the cytosol. Acylphosphatase (EC 3.6.1.7), encoded by ECUMN_1158. KEGG R01515; MetaNetX MNXR95410.
- 3-Phospho-D-glycerate + ATP <-> 3-Phospho-D-glyceroyl phosphate + ADP in the cytosol. Phosphoglycerate Kinase (EC 2.7.2.3), encoded by 585056.7.3449_30.peg. Rhea 14804; KEGG R01512; MetaNetX MNXR102538.
- D-Glycerate 2-phosphate <-> 3-Phospho-D-glycerate in the cytosol. Phosphoglycerate Mutase (EC 5.4.2.1, 5.4.2.11, 5.4.2.12), encoded by 585056.7.1040_33.peg or 585056.7.5191_33.peg. Rhea 15904; KEGG R01518; MetaNetX MNXR102547.
- D-Fructose 1,6-bisphosphate + Water -> D-Fructose 6-phosphate + hydrogenphosphate in the cytosol. Fructose-Bisphosphatase (EC 3.1.3.11), encoded by 585056.7.3459_10.peg or 585056.7.4623_10.peg or 585056.7.4929_8.peg. MetaNetX MNXR99465.
- D-Glucose 6-phosphate <-> D-Fructose 6-phosphate in the cytosol. Glucose-6-Phosphate Isomerase (EC 5.3.1.9), encoded by 585056.7.3146_27.peg or 585056.7.4722_27.peg. MetaNetX MNXR102535.
- D-Glucose 1-phosphate <-> D-Glucose 6-phosphate in the cytosol. Phosphoglucomutase (EC 5.4.2.2, 5.4.2.5, 5.4.2.8), encoded by ECUMN_0774. KEGG R08639; MetaNetX MNXR102548.
- Water + Salicin 6-phosphate -> 2-(Hydroxymethyl)phenol + beta-D-glucose 6-phosphate in the cytosol. Salicin 6 phosphate glucohydrolase (EC 3.2.1.86), encoded by ECUMN_3038 or ECUMN_3243. MetaNetX MNXR54928.
- Arbutin 6-phosphate + Water -> D-Glucose 6-phosphate + Hydroquinone in the cytosol. Arbutin 6-phosphate glucohydrolase (EC 3.2.1.86), encoded by ECUMN_3243. MetaNetX MNXR80352.
- Arbutin 6-phosphate + Water -> beta-D-glucose 6-phosphate + Hydroquinone in the cytosol. Arbutin 6-phosphate glucohydrolase (EC 3.2.1.86), encoded by ECUMN_3038 or ECUMN_3243. MetaNetX MNXR79708.
- Acetate + ATP + Coenzyme A -> Acetyl-CoA + AMP + Diphosphate in the cytosol. Acetyl Coenzyme A Synthetase (EC 6.2.1.1), encoded by ECUMN_4605. Rhea 23179; KEGG R00235; MetaNetX MNXR95413.
- S-Acetyldihydrolipoamide + Coenzyme A <-> Acetyl-CoA + dihydrolipoamide in the cytosol. pyruvate dehydrogenase (dihydrolipoamide) reversible (EC 2.3.1.12), encoded by ECUMN_0112. MetaNetX MNXR55828.
- dihydrolipoamide + Nicotinamide adenine dinucleotide -> proton + lipoamide + Nicotinamide adenine dinucleotide - reduced in the cytosol. pyruvate dehydrogenase (dihydrolipoamide dehydrogenase) (EC 1.8.1.4), encoded by ECUMN_0113 or ECUMN_0113 or ECUMN_0342. MetaNetX MNXR55548.
- Ethanol + Nicotinamide adenine dinucleotide <-> Acetaldehyde + proton + Nicotinamide adenine dinucleotide - reduced in the cytosol. alcohol dehydrogenase (ethanol) (EC 1.1.1.1, 1.1.1.71), encoded by ECUMN_1538 or ECUMN_1733 or ECUMN_4801 or ECUMN_4104 or ECUMN_0368. Rhea 25293; KEGG R00754; MetaNetX MNXR95725.
- 6-Phospho-beta-D-glucosyl-(1,4)-D-glucose + Water -> D-Glucose 6-phosphate + D-glucose in the cytosol. 6-phospho-beta-glucosidase (EC 3.2.1.86), encoded by ECUMN_3243. MetaNetX MNXR93692.
- beta D-glucose <-> D-glucose in the cytosol. aldose 1-epimerase (glucose), reversible (EC 5.1.3.3), encoded by ECUMN_0840. MetaNetX MNXR93728.
- ATP + D-glucose -> ADP + D-Glucose 6-phosphate + proton in the cytosol. Hexokinase (D-Glucose:ATP) (EC 2.7.1.1, 2.7.1.2), encoded by ECUMN_2718. Rhea 17828; KEGG R00299; MetaNetX MNXR100612.
- D-Glycerate 2-phosphate <-> Water + Phosphoenolpyruvate in the cytosol. Enolase (EC 4.2.1.11), encoded by 585056.7.3289_3.peg. Rhea 10167; KEGG R00658; MetaNetX MNXR97932.
- ADP + proton + Phosphoenolpyruvate -> ATP + Pyruvate in the cytosol. Pyruvate Kinase (EC 2.7.1.40), encoded by 585056.7.2151_36.peg or 585056.7.2337_36.peg. Rhea 18160; KEGG R00200; MetaNetX MNXR103371.
- L-lactate + Nicotinamide adenine dinucleotide <-> proton + Nicotinamide adenine dinucleotide - reduced + Pyruvate in the cytosol. L-Lactate Dehydrogenase (EC 1.1.1.27), encoded by ECUMN_4120. Rhea 23447; KEGG R00703; MetaNetX MNXR101040.
- ATP + Water + Pyruvate -> AMP + 2 proton + Phosphoenolpyruvate + hydrogenphosphate in the cytosol. phosphoenolpyruvate synthase (EC 2.7.9.2), encoded by ECUMN_1992. MetaNetX MNXR4414.
- ATP + D-Fructose 1-phosphate -> ADP + D-Fructose 1,6-bisphosphate + proton in the cytosol. fructose-1-phosphate kinase (EC 2.7.1.56), encoded by unknown gene and ECUMN_2504. MetaNetX MNXR2301.
- D-Glucose 1-phosphate + Water -> D-glucose + hydrogenphosphate in the cytosol. Glucose-1-phosphatase, irreversible, encoded by p1ECUMN_0034 or ECUMN_1184 or p1ECUMN_0035.
- ATP + D-Glucose 1-phosphate + proton -> ADP alpha-D-glucoside(2-) + Diphosphate in the cytosol. glucose-1-phosphate adenylyltransferase (EC 2.7.7.27), encoded by unknown gene and ECUMN_3894. MetaNetX MNXR33815.
- ATP + beta D-glucose -> ADP + beta-D-glucose 6-phosphate + proton in the cytosol. ATPD-glucose 6-phosphotransferase (EC 2.7.1.1), encoded by ECUMN_2718. MetaNetX MNXR5673.
- ATP + D-Tagatose 6-phosphate -> ADP + proton + D-Tagatose 1,6-biphosphate in the cytosol. Phosphofructokinase (EC 2.7.1.11), encoded by (unknown gene and ECUMN_2504) or ECUMN_4444. MetaNetX MNXR4173.

Genes: ECUMN_3243, ECUMN_3038, ECUMN_4605, ECUMN_1158, ECUMN_1538, ECUMN_1733, ECUMN_4801, ECUMN_4104, ECUMN_0368, 585056.7.3289_3.peg, 585056.7.2610_4.peg, 585056.7.3448_5.peg, 585056.7.4143_5.peg, 585056.7.3459_10.peg, 585056.7.4623_10.peg, 585056.7.4929_8.peg, ECUMN_2504, p1ECUMN_0034, ECUMN_1184, p1ECUMN_0035, ECUMN_4558, ECUMN_0840, 585056.7.1858_11.peg, ECUMN_3894, ECUMN_2718, ECUMN_4120, ECUMN_0112, ECUMN_0113, ECUMN_0342, 585056.7.2198_23.peg, 585056.7.4613_22.peg, ECUMN_4444, 585056.7.3146_27.peg, 585056.7.4722_27.peg, 585056.7.3449_30.peg, 585056.7.1040_33.peg, 585056.7.5191_33.peg, ECUMN_0774, ECUMN_1992, 585056.7.2151_36.peg, 585056.7.2337_36.peg, 585056.7.4617_45.peg